Cardiolipin Biosynthesis CL(16:0/16:0/14:0/19:0cycw7) (SMP0669199)

Organism: Escherichia coli (strain SMS-3-5 / SECEC)
Category: Metabolite Pathway / Metabolic
Propagated by homology from SMP0641415

Description:
Phospholipids are membrane components in E. coli. The major phospholipids of E. coli are phosphatidylethanolamine, phosphatidylglycerol, and cardiolipin. All phospholipids contain sn-glycerol-3-phosphate esterified with fatty acids at the sn-1 and sn-2 positions. The reaction starts from a glycerone phosphate (dihydroxyacetone phosphate) produced in glycolysis. The glycerone phosphate is transformed into an sn-glycerol 3-phosphate (glycerol 3 phosphate) by NADPH-driven glycerol-3-phosphate dehydrogenase. sn-Glycerol 3-phosphate is transformed to a 1-acyl-sn-glycerol 3-phosphate (lysophosphatidic acid). This can be achieved by an sn-glycerol-3-phosphate acyltransferase that interacts either with a long-chain acyl-CoA or with an acyl-[acp]. The 1-acyl-sn-glycerol 3-phosphate is transformed into a 1,2-diacyl-sn-glycerol 3-phosphate (phosphatidic acid) through a 1-acylglycerol-3-phosphate O-acyltransferase. This compound is then converted into a CPD-diacylglycerol through a CTP phosphatidate cytididyltransferase. CPD-diacylglycerol can be transformed either into an L-1-phosphatidylserine or an L-1-phosphatidylglycerol-phosphate through a phosphatidylserine synthase or a phosphatidylglycerophosphate synthase, respectively. The L-1-phosphatidylserine transforms into L-1-phosphatidylethanolamine through a phosphatidylserine decarboxylase. On the other hand, L-1-phosphatidylglycerol-phosphate gets transformed into an L-1-phosphatidyl-glycerol through a phosphatidylglycerophosphatase. These 2 products combine to produce a cardiolipin and an ethanolamine. The L-1 phosphatidyl-glycerol can also interact with cardiolipin synthase resulting in a glycerol and a cardiolipin.

References:
PMID 18708504